A KEGG organism pathway
Organism: Endosymbiont of Pachyrhynchus infernalis (Prokaryotes > Bacteria > other Gammaproteobacteria > Nardonella)
Projected from a reference pathway through KEGG orthologs, so not all of it need apply to this organism.
Only part of this genome's gene assignments is listed here.

## Reactions
* Phosphatidylglycerophosphate => Phosphatidylglycerol. Phosphatidylglycerophosphate + H2O <=> Phosphatidylglycerol + Orthophosphate (R02029, EC 3.1.3.27). Catalysed by phosphatidylglycerophosphatase B: pgpB (NARPIN1_01710).

The pathway described above: Glycerophospholipid metabolism - Endosymbiont of Pachyrhynchus infernalis
KEGG pathway eop00564
Class: Metabolism > Lipid metabolism
